One subsystem of halo_metacycmodel_60 (Halo-GEM), a genome-scale metabolic model of an organism that the file does not name: 8 reactions and 7 genes.

1. phosphoribosyl-ATP pyrophosphatase;phosphoribosyl-ATP pyrophosphohydrolase, EC 3.6.1.31
   1-(5-phospho-beta-D-ribosyl)-ATP + H2O => 1-(5-phospho-beta-D-ribosyl)-AMP + diphosphate + 2 H+  (system)
   Genes: g3860

2. phosphoribosyl-AMP cyclohydrolase, EC 3.5.4.19
   1-(5-phospho-beta-D-ribosyl)-AMP + H2O => 1-(5-phospho-beta-D-ribosyl)-5-[(5-phosphoribosylamino)methylideneamino]imidazole-4-carboxamide  (system)
   Genes: g3860

3. N1-((5'-phosphoribosyl)-formimino)-5-iminoimidazole-4-carboxyamide ribonucleotide isomerase;1-(5-phosphoribosyl)-5-[(5-phosphoribosylamino)methylideneamino]imidazole-4-carboxamide isomerase;phosphoribosyl-formimino-5-aminoimidazole-4-carboxamide ribonucleotide isomerase, EC 5.3.1.16
   1-(5-phospho-beta-D-ribosyl)-5-[(5-phosphoribosylamino)methylideneamino]imidazole-4-carboxamide => phosphoribulosylformimino-AICAR-phosphate  (system)
   Genes: g1267

4. imidazole-glycerol-phosphate synthase;imidazole glycerol phosphate synthase, EC 4.3.2.10
   L-glutamine + phosphoribulosylformimino-AICAR-phosphate => 5-amino-1-(5-phospho-D-ribosyl)imidazole-4-carboxamide + D-erythro-imidazole-glycerol-phosphate + L-glutamate + H+  (system)
   Genes: g1266 or g1268

5. imidazoleglycerol-phosphate dehydratase;imidazoleglycerolphosphate dehydratase;imidazoleglycerol phosphate dehydratase, EC 4.2.1.19
   D-erythro-imidazole-glycerol-phosphate => imidazole acetol-phosphate + H2O  (system)
   Genes: g1265

6. histidinol dehydrogenase
   histidinol + NAD+ <=> histidinal + NADH + H+  (system)
   Genes: g0381
   Evidence: PMID 8037463, 22303266

7. histidinol dehydrogenase;histidinal dehydrogenase
   histidinal + NAD+ + H2O => L-histidine + NADH + 2 H+  (system)
   Genes: g0381
   Evidence: PMID 8037463, 22303266

8. ATP-phosphoribosyl  transferase;ATP PPRTase;ATP-phosphoribosyl transferase;ATP phosphoribosyltransferase, EC 2.4.2.17
   1-(5-phospho-beta-D-ribosyl)-ATP + diphosphate <=> ATP + H+ + 5-phospho-alpha-D-ribose 1-diphosphate  (system)
   Genes: g0382

Genes: g1265, g3860, g0381, g1266, g1268, g0382, g1267

Subsystem: L-histidine biosynthesis